L-leucine degradation IV (Stickland reaction) in an organism or community that the file does not name
Subsystem of C_symbiosum (DriesClose/Validation-PaRMMoSaHN), a genome-scale metabolic model of an organism or community that the file does not name. It holds 8 reactions and 11 genes.

1. L-Leucine:2-oxoglutarate aminotransferase (rxn00806_c0), EC 2.6.1.42
   2-Oxoglutarate + L-Leucine ⇌ L-Glutamate + 4MOP  (cytosol)
   Genes: NOEMGP_12645

2. L-Valine:2-oxoglutarate aminotransferase (rxn00903_c0), EC 2.6.1.42
   2-Oxoglutarate + L-Valine ⇌ L-Glutamate + 3-Methyl-2-oxobutanoate  (cytosol)
   Genes: NOEMGP_12645

3. L-Isoleucine:2-oxoglutarate aminotransferase (rxn01575_c0), EC 2.6.1.42
   2-Oxoglutarate + L-Isoleucine ⇌ L-Glutamate + 3MOP  (cytosol)
   Genes: NOEMGP_12645

4. Butanoyl-CoA:(acceptor) 2,3-oxidoreductase (rxn00868_c0), EC 1.3.1.44
   H+ + NADH + Crotonyl-CoA → NAD + Butyryl-CoA  (cytosol)

5. trans-2-hexenoyl-CoA  reductase (NAD+) (rxn10010_c0), EC 1.3.1.44
   H+ + NADH + (2E)-Hexenoyl-CoA → NAD + Hexanoyl-CoA  (cytosol)

6. trans-2-enoyl-CoA reductase (NAD+) (rxn40585_c0), EC 1.3.1.44
   H+ + NADH + 4-methylpent-2-enoyl-CoA → NAD + 4-methylpentanoyl-CoA  (cytosol)

7. (R)-2-hydroxy-4-methylpentanoate CoA-transferase (rxn42773_c0), EC 2.8.3.24
   4-methylpentanoyl-CoA + D-2-Hydroxyisocaproate → (2R)-2-hydroxy-4-methylpentanoyl-CoA(4-) + 4,4-Dimethylbutanoate  (cytosol)
   Genes: NOEMGP_09950 or NOEMGP_11080 or NOEMGP_15030

8. (R)-2-hydroxyisocaproyl-CoA dehydratase (rxn43902_c0), EC 4.2.1.157
   (2R)-2-hydroxy-4-methylpentanoyl-CoA(4-) → H2O + 4-methylpent-2-enoyl-CoA  (cytosol)
   Genes: (NOEMGP_09940 or NOEMGP_14200 or NOEMGP_15020 or NOEMGP_18340) and (NOEMGP_09945 or NOEMGP_14195 or NOEMGP_15025)